AGORA2 Lactobacillus plantarum subsp plantarum ST III: Propanoate metabolism
Organism: Lactobacillus plantarum subsp plantarum ST III
10 reactions and 33 genes.
Reactions are grouped by the subsystem they have in other AGORA2 strains.

- 2-Hydroxybutyrate + NAD+ ⇌ 2-Oxobutanoate + H+ + NADH in the cytoplasm. 2-Hydroxybutyrate:NAD+ Oxidoreductase (EC 1.1.1.27), encoded by LPST_RS08860 or LPST_RS01475 or C7M33_RS07875 [WP_011100973.1] or WP_003644108.1 or C7M33_RS01405 [WP_003641455.1] or LPST_RS04410 or LPST_RS09850 or LPST_RS05060 or LPST_RS02170 or WP_003642078.1 or WP_013355418.1.
- 2-Oxobutanoate + CoA → Formate + Propanoyl-CoA in the cytoplasm. 2-Oxobutanoate formate lyase (EC 2.3.1.54), encoded by LPST_RS13650 or LPST_RS10755.
- choloyl-CoA(4-) + Propanoyl-CoA ⇌ 3alpha,7alpha,12alpha-trihydroxy-24-oxo-5beta-cholestan-26-oyl-CoA(4-) + CoA in the cytoplasm. Propanoyl-CoA:acetyl-CoA C-acyltransferase, encoded by C7M33_RS14465 [WP_003640644.1] or LPST_RS11805 or LPST_RS07780 or WP_003641962.1 or LPST_RS01615.
- phosphate + Propanoyl-CoA → CoA + Propanoyl phosphate in the cytoplasm. Phosphate acetyltransferase (EC 2.3.1.8), encoded by pta [WP_003641060.1] or LPST_RS03130.
- ADP + Propanoyl phosphate ⇌ ATP + Propionate in the cytoplasm. Propionate kinase (EC 2.7.2.1), encoded by WP_013355125.1 or LPST_RS09375 or LPST_RS01280 or WP_013355156.1 or C7M33_RS00930 [WP_003645437.1] or LPST_RS00865.
- (S)-methylmalonyl-CoA(5-) + Pyruvate ⇌ Oxaloacetate + Propanoyl-CoA in the cytoplasm. S 2 Methyl 3 oxopropanoyl CoA pyruvate carboxyltransferase, encoded by LPST_RS11150 or C7M33_RS02445 [WP_011101888.1].
- Malonyl-CoA + Pyruvate ⇌ Acetyl-CoA + Oxaloacetate in the cytoplasm. Malonyl CoA pyruvate carboxytransferase, encoded by C7M33_RS02445 [WP_011101888.1] or LPST_RS11150.
- ATP + H+ + Isobutyrate, 2-Methylpropanoate ⇌ 2-Methylpropanoyl phosphate + ADP in the cytoplasm. ATP:branched-chain-fatty-acid 1-phosphotransferase, encoded by WP_003641497.1 or dapG [WP_003641214.1].
- H2O + (S)-methylmalonyl-CoA(5-) ⇌ Methylmalonate + CoA + H+ in the cytoplasm. (S)-Methylmalonyl-CoA hydrolase, encoded by LPST_RS06775.
- CoA + 3-oxopropanoate + NADP+ ⇌ H+ + Malonyl-CoA + NADPH in the cytoplasm. 3-Oxopropanoate:NADP+ oxidoreductase (decarboxylating, CoA-acetylating), encoded by C7M33_RS01970 [WP_003642703.1] or LPST_RS10655.

Genes: LPST_RS08860, LPST_RS01475, C7M33_RS07875, WP_003644108.1, C7M33_RS01405, LPST_RS04410, LPST_RS09850, LPST_RS05060, LPST_RS02170, WP_003642078.1, WP_013355418.1, WP_003641497.1, dapG, C7M33_RS02445, LPST_RS11150, LPST_RS06775, C7M33_RS01970, LPST_RS10655, LPST_RS13650, LPST_RS10755, WP_013355125.1, LPST_RS09375, LPST_RS01280, WP_013355156.1, C7M33_RS00930, LPST_RS00865, C7M33_RS14465, LPST_RS11805, LPST_RS07780, WP_003641962.1, LPST_RS01615, pta, LPST_RS03130